Mycolic acid biosynthesis - Helicobacter pylori F57
KEGG pathway hex00074
Organism: Helicobacter pylori F57 (Prokaryotes > Bacteria > Campylobacterota > Helicobacter)
Projected from a reference pathway through KEGG orthologs, so not all of it need apply to this organism.
Class: Metabolism > Lipid metabolism

[Reactions]
Malonyl-CoA + Acyl-carrier protein => Malonyl-[acyl-carrier protein]. Malonyl-CoA + Acyl-carrier protein <=> CoA + Malonyl-[acyl-carrier protein] (R01626, EC 2.3.1.39). Catalysed by [acyl-carrier-protein] S-malonyltransferase: fabD (HPF57_0145).
Apo-[acyl-carrier protein] => Acyl-carrier protein. CoA + Apo-[acyl-carrier protein] <=> Adenosine 3',5'-bisphosphate + Acyl-carrier protein (R01625, EC 2.7.8.7). Catalysed by holo-[acyl-carrier protein] synthase: acpS (HPF57_0830).

[Other genes on the map]
acpP (HPF57_0585): acyl carrier protein [K02078]
